menaquinol-10 biosynthesis in an organism or community that the file does not name
Subsystem of PC (cumbof/muODE), a genome-scale metabolic model of an organism or community that the file does not name. It holds 3 reactions and 1 gene.

- S-Adenosyl-L-methionine + Demethylphylloquinone => H+ + S-Adenosyl-homocysteine + Vitamin K1 in the cytosol. rxn04674 (EC 2.1.1.163), encoded by CP102288_1_1533.
- S-Adenosyl-L-methionine + 2-Demethylmenaquinol 8 => H+ + S-Adenosyl-homocysteine + Menaquinol 8 in the cytosol. S-adenosylmethione:2-demthylmenaquinole methyltransferase (menaquinone 8) (EC 2.1.1.163), encoded by CP102288_1_1533.
- S-Adenosyl-L-methionine + 2-[(2E,6E,10E,14E,18E)-3,7,11,15,19,23-hexamethyltetracosa-2,6,10,14,18,22-hexaen-1-yl]naphthalene-1,4-diol => H+ + S-Adenosyl-homocysteine + Menaquinol6 in the cytosol. RXN-9220 (EC 2.1.1.163), encoded by CP102288_1_1533.